blankName (saracardoso/Metabolic_Models): Transport reactions (part 20 of 22)
Organism: Homo sapiens
4034 reactions and 586 genes.

3613. MAR06201
   HCO3- [cytosol] + prostaglandin F2alpha [extracellular] + S-glutathionyl-ethacrynic acid [cytosol] -> HCO3- [extracellular] + prostaglandin F2alpha [cytosol] + S-glutathionyl-ethacrynic acid [extracellular]
   Genes: SLCO1B1
   Evidence: PMID 14579113, 11076396 Closed in the default model.

3614. MAR06354
   deoxyinosine [extracellular] + Na+ [extracellular] -> deoxyinosine [cytosol] + Na+ [cytosol]
   Genes: SLC28A2 or SLC28A3
   Evidence: PMID 12856181, 10772724 Closed in the default model.

3615. MAR06369
   deoxyinosine [cytosol] -> deoxyinosine [extracellular]
   Genes: SLC29A1 or SLC29A2
   Evidence: PMID 12838422, 12006583, 14747464, 16595656, 17187757, 17279066, 7479738

3616. MAR06365
   deoxyinosine [extracellular] + 2 Na+ [extracellular] -> deoxyinosine [cytosol] + 2 Na+ [cytosol]
   Genes: SLC28A3
   Evidence: PMID 12856181 Closed in the default model.

3617. MAR06991
   nitrite [cytosol] -> nitrite [extracellular] Closed in the default model.

3618. Nitrite Dioxide Transport, Assumed Diffusion (MAR12088)
   H+ [extracellular] + nitrite [extracellular] <-> H+ [cytosol] + nitrite [cytosol]

3619. MAR07629, EC 3.6.3.8
   ATP [cytosol] + 2 Ca2+ [cytosol] + H2O [cytosol] -> ADP [cytosol] + 2 Ca2+ [extracellular] + H+ [cytosol] + Pi [cytosol]
   Genes: ATP2C1 or ATP2B4 or ATP2C2 or ATP2B3 or ATP2B1 or ATP2A3 or ATP2B2 or ATP2A2 or ATP2A1 Closed in the default model.

3620. Na+/Ca2+-NH4+ Antiport (MAR01529)
   Ca2+ [extracellular] + 4 Na+ [cytosol] + NH4+ [extracellular] -> Ca2+ [cytosol] + 4 Na+ [extracellular] + NH4+ [cytosol]
   Genes: SLC24A1 or SLC24A2
   Evidence: PMID 10484410, 10662833, 11294880, 12379639, 14770312, 9478004 Closed in the default model.

3621. MAR07630
   Ca2+ [cytosol] + 3 Na+ [extracellular] -> Ca2+ [extracellular] + 3 Na+ [cytosol]
   Genes: SLC8A3 or SLC8A2 or SLC8A1 Closed in the default model.

3622. Calcium (Ca+2) Transport via Diffusion (Extracellular to Cytosol) (MAR11311)
   Ca2+ [extracellular] -> Ca2+ [cytosol]
   Evidence: PMID 21749716 Closed in the default model.

3623. MAR07631
   Ca2+ [cytosol] + K+ [cytosol] + 4 Na+ [extracellular] -> Ca2+ [extracellular] + K+ [extracellular] + 4 Na+ [cytosol]
   Genes: SLC24A1 or SLC24A4 or SLC24A2 or SLC24A3 or SLC24A5 Closed in the default model.

3624. MAR07632
   Ca2+ [cytosol] + 4 Na+ [extracellular] + NH3 [cytosol] -> Ca2+ [extracellular] + 4 Na+ [cytosol] + NH3 [extracellular]
   Genes: SLC24A1 or SLC24A2 Closed in the default model.

3625. Ca ATPase (MAR00119), EC 3.6.3.6
   ATP [cytosol] + Ca2+ [cytosol] + H2O [cytosol] -> ADP [cytosol] + Ca2+ [extracellular] + H+ [extracellular] + Pi [cytosol]
   Genes: ATP2B4 or ATP2B3 or ATP2B1 or ATP2B2
   Evidence: PMID 7876199, 8396145 Closed in the default model.

3626. Transport of Homocarnosine (MAR10371)
   Ca2+ [cytosol] + H+ [extracellular] + homocarnosine [cytosol] -> Ca2+ [extracellular] + H+ [cytosol] + homocarnosine [extracellular]
   Evidence: PMID 24514908 Closed in the default model.

3627. MAR07639
   D-aspartate [extracellular] + H+ [extracellular] + K+ [cytosol] + 3 Na+ [extracellular] -> D-aspartate [cytosol] + H+ [cytosol] + K+ [extracellular] + 3 Na+ [cytosol]
   Genes: SLC1A3 or SLC1A6 or SLC1A1 or SLC1A2 or SLC1A7 Closed in the default model.

3628. MAR07640
   D-aspartate [cytosol] <-> D-aspartate [peroxisome]

3629. D-Aspartate Transport, Extracellular (MAR07809)
   D-aspartate [cytosol] <-> D-aspartate [extracellular]

3630. MAR07650
   ATP [cytosol] + estradiol-17beta 3-glucuronide [cytosol] + H2O [cytosol] -> ADP [cytosol] + estradiol-17beta 3-glucuronide [extracellular] + H+ [cytosol] + Pi [cytosol]
   Genes: ABCC4

3631. MAR07651
   estradiol-17beta 3-glucuronide [extracellular] + HCO3- [cytosol] -> estradiol-17beta 3-glucuronide [cytosol] + HCO3- [extracellular]
   Genes: SLCO1A2 or SLCO4A1 or SLCO1B3 or SLCO1B1 or SLCO1C1 Closed in the default model.

3632. MAR07649
   estradiol-17beta 3-glucuronide [cytosol] <-> estradiol-17beta 3-glucuronide [endoplasmic reticulum]
   Genes: SLCO1A2 or SLCO4A1 or SLCO1B3 or SLCO1B1 or SLCO1C1

3633. 17Beta-Estradiol 3-Glucosiduronic Acid Transport by ABCa8 (MAR09879)
   ATP [cytosol] + estradiol-17beta 3-glucuronide [extracellular] + H2O [cytosol] -> ADP [cytosol] + estradiol-17beta 3-glucuronide [cytosol] + H+ [cytosol] + Pi [cytosol]
   Genes: ABCA8 Closed in the default model.

3634. MAR07666
   biotin [extracellular] + H+ [extracellular] -> biotin [cytosol] + H+ [cytosol]
   Genes: SLC16A1

3635. MAR07665
   biotin [cytosol] -> biotin [nucleus] Closed in the default model.

3636. Release of Biotin Across the Basolatral Membrane (MAR06870)
   biotin [cytosol] -> biotin [extracellular]
   Evidence: PMID 1953660, 21749321

3637. MAR07667
   ATP [cytosol] + biotin [extracellular] + H2O [cytosol] + 2 Na+ [extracellular] -> ADP [cytosol] + biotin [cytosol] + H+ [cytosol] + 2 Na+ [cytosol] + Pi [cytosol]
   Genes: SLC5A6

3638. MAR09609
   biotin [extracellular] + 2 Na+ [extracellular] -> biotin [cytosol] + 2 Na+ [cytosol]
   Genes: SLC5A6

3639. Biotin Transport via Sodium Symport (MAR00094)
   ATP [cytosol] + biotin [extracellular] + H2O [cytosol] + Na+ [extracellular] -> ADP [cytosol] + biotin [cytosol] + H+ [cytosol] + Na+ [cytosol] + Pi [cytosol]
   Genes: SLC5A6
   Evidence: PMID 10329687, 10334869, 12646417, 15561972, 9516450

3640. Biotin Uptake (Antiport) (MAR00095)
   biotin [extracellular] + H+ [cytosol] -> biotin [cytosol] + H+ [extracellular]
   Genes: SLC19A3
   Evidence: PMID 14770311, 15623830 Closed in the default model.

3641. MAR08015
   vitamin D3 [cytosol] -> vitamin D3 [extracellular]

3642. MAR08076
   2 HCO3- [cytosol] + Na+ [cytosol] -> 2 HCO3- [extracellular] + Na+ [extracellular]
   Genes: SLC4A7 or SLC4A4 or SLC4A9 or SLC4A5 Closed in the default model.

3643. MAR08077
   3 HCO3- [cytosol] + Na+ [cytosol] -> 3 HCO3- [extracellular] + Na+ [extracellular]
   Genes: SLC4A7 or SLC4A4 or SLC4A9 or SLC4A5 Closed in the default model.

3644. MAR08364
   acetone [extracellular] + H+ [extracellular] -> acetone [cytosol] + H+ [cytosol]
   Genes: SLC16A7 or SLC16A3 or SLC16A1

3645. MAR08365
   acetone [cytosol] + H+ [inner mitochondria] -> acetone [mitochondria] + H+ [mitochondria]
   Genes: SLC16A1

3646. Free Diffusion (MAR02222)
   acetone [mitochondria] -> acetone [extracellular]
   Evidence: PMID 4358819

3647. MAR08635
   bilirubin [extracellular] + HCO3- [cytosol] -> bilirubin [cytosol] + HCO3- [extracellular]
   Genes: SLCO1B1 Closed in the default model.

3648. MAR08922
   2 ATP [cytosol] + 2 H2O [cytosol] + 3 L-metanephrine [cytosol] -> 2 ADP [cytosol] + 2 H+ [cytosol] + 3 L-metanephrine [extracellular] + 2 Pi [cytosol]

3649. Transport of Metanephrine (MAR10480)
   L-metanephrine [extracellular] -> L-metanephrine [cytosol]
   Evidence: PMID 24870542 Closed in the default model.

3650. Metanephrine Secretion via Secretory Vesicle (ATP Driven) (MAR01518), EC 1.1.1.37
   ATP [cytosol] + H2O [cytosol] + L-metanephrine [cytosol] -> ADP [cytosol] + H+ [cytosol] + L-metanephrine [extracellular] + Pi [cytosol] Closed in the default model.

3651. MAR08923
   ATP [cytosol] + H2O [cytosol] + phylloquinone [extracellular] -> ADP [cytosol] + H+ [cytosol] + phylloquinone [cytosol] + Pi [cytosol] Closed in the default model.

3652. Transport of Vitamin K into Lymph (MAR07659)
   phylloquinone [cytosol] -> phylloquinone [extracellular]
   Evidence: PMID 18841274 Closed in the default model.

3653. MAR08929
   D-proline [extracellular] + H+ [extracellular] -> D-proline [cytosol] + H+ [cytosol]
   Genes: SLC36A1 Closed in the default model.

3654. D-Proline Transport, Extracellular (MAR08988)
   D-proline [cytosol] -> D-proline [extracellular] Closed in the default model.

3655. MAR08932
   HCO3- [cytosol] + prostaglandin D2 [extracellular] -> HCO3- [extracellular] + prostaglandin D2 [cytosol]
   Genes: SLCO2A1 Closed in the default model.

3656. MAR09178
   etiocholanolone [cytosol] <-> etiocholanolone [extracellular]

3657. MAR09180
   D-ornithine [cytosol] -> D-ornithine [extracellular] Closed in the default model.

3658. Transport of Ornithine, Extracellular Space (MAR11844)
   D-ornithine [cytosol] + H+ [extracellular] <-> D-ornithine [extracellular] + H+ [cytosol]
   Evidence: PMID 12807890

3659. MAR09195
   creatinine [cytosol] <-> creatinine [extracellular]
   Genes: SLC22A2

3660. MAR09619
   creatinine [extracellular] + H+ [extracellular] -> creatinine [cytosol] + H+ [cytosol]
   Genes: SLC47A1 or SLC47A2 Closed in the default model.

3661. MAR09649
   coproporphyrin I [cytosol] <-> coproporphyrin I [extracellular]

3662. Transport by OATP1B Carriers into Extracellular Space (MAR11797)
   coproporphyrin I [extracellular] + HCO3- [cytosol] -> coproporphyrin I [cytosol] + HCO3- [extracellular]
   Genes: SLCO1B3 or SLCO1B1
   Evidence: PMID 26383540 Closed in the default model.

3663. Transport by Atb Binding Cassette Transporter ABCc2 into Extracellular Space (MAR11776), EC 3.6.3.44
   ATP [cytosol] + coproporphyrin I [cytosol] + H2O [cytosol] -> ADP [cytosol] + coproporphyrin I [extracellular] + H+ [cytosol] + Pi [cytosol]
   Genes: ABCC2
   Evidence: PMID 19656454 Closed in the default model.

3664. MAR09650
   coproporphyrin III [cytosol] <-> coproporphyrin III [extracellular]

3665. Transport by OATP1B Carriers into Extracellular Space (MAR11798), EC 3.6.3.44
   coproporphyrin III [extracellular] + HCO3- [cytosol] -> coproporphyrin III [cytosol] + HCO3- [extracellular]
   Genes: SLCO1B3 or SLCO1B1 or SLCO2B1
   Evidence: PMID 26383540 Closed in the default model.

3666. Transport by Atb Binding Cassette Transporter ABCc2 into Extracellular Space (MAR11799)
   ATP [cytosol] + coproporphyrin III [cytosol] + H2O [cytosol] -> ADP [cytosol] + coproporphyrin III [extracellular] + H+ [cytosol] + Pi [cytosol]
   Genes: ABCC2 or ABCB6
   Evidence: PMID 19656454, 25573285 Closed in the default model.

3667. MAR02116
   vitamin D3 [cytosol] + H+ [inner mitochondria] -> H+ [mitochondria] + vitamin D3 [mitochondria]
   Genes: FOSL1 Closed in the default model.

3668. Vitamin D3 Transport from Mitochondria (MAR01822)
   vitamin D3 [mitochondria] -> vitamin D3 [cytosol] Closed in the default model.

3669. Vitamin D3 Transport in Mitochondria (MAR01823)
   vitamin D3 [cytosol] -> vitamin D3 [mitochondria] Closed in the default model.

3670. MAR02127
   calcitriol [cytosol] <-> calcitriol [mitochondria]

3671. MAR02141, EC 1.14.13.126
   calcitriol + H+ + NADPH + O2 -> calcitetrol + H2O + NADP+  (mitochondria)
   Genes: CYP24A1

3672. MAR04743
   5-aminolevulinate [cytosol] <-> 5-aminolevulinate [mitochondria]

3673. MAR06332
   ATP [mitochondria] + dADP [cytosol] -> ATP [cytosol] + dADP [mitochondria]
   Genes: SLC25A19
   Evidence: PMID 14598172 Closed in the default model.

3674. MAR07804
   dADP [mitochondria] + dCDP [cytosol] -> dADP [cytosol] + dCDP [mitochondria]
   Genes: SLC25A19 Closed in the default model.

3675. MAR06335
   ADP [mitochondria] + dADP [cytosol] -> ADP [cytosol] + dADP [mitochondria]
   Genes: SLC25A19
   Evidence: PMID 14598172 Closed in the default model.

3676. MAR07806
   dADP [mitochondria] + dGDP [cytosol] -> dADP [cytosol] + dGDP [mitochondria]
   Genes: SLC25A19 Closed in the default model.

3677. MAR07812
   dADP [cytosol] + dUDP [mitochondria] -> dADP [mitochondria] + dUDP [cytosol]
   Genes: SLC25A19 Closed in the default model.

3678. MAR07820
   dADP [cytosol] + dTDP [mitochondria] <-> dADP [mitochondria] + dTDP [cytosol]
   Genes: SLC25A19

3679. MAR07831
   dADP [mitochondria] + dUTP [cytosol] -> dADP [cytosol] + dUTP [mitochondria]
   Genes: SLC25A19 Closed in the default model.

3680. MAR07838
   dADP [mitochondria] + dTTP [cytosol] -> dADP [cytosol] + dTTP [mitochondria]
   Genes: SLC25A19 Closed in the default model.

3681. MAR07844
   dADP [mitochondria] + dCTP [cytosol] -> dADP [cytosol] + dCTP [mitochondria]
   Genes: SLC25A19 Closed in the default model.

3682. MAR07847
   dADP [mitochondria] + dGTP [cytosol] -> dADP [cytosol] + dGTP [mitochondria]
   Genes: SLC25A19 Closed in the default model.

3683. MAR07854
   dADP [mitochondria] + dATP [cytosol] -> dADP [cytosol] + dATP [mitochondria]
   Genes: SLC25A19 Closed in the default model.

3684. MAR07808
   dTDP [cytosol] + dUDP [mitochondria] -> dTDP [mitochondria] + dUDP [cytosol]
   Genes: SLC25A19 Closed in the default model.

3685. MAR07818
   dGDP [cytosol] + dTDP [mitochondria] -> dGDP [mitochondria] + dTDP [cytosol]
   Genes: SLC25A19 Closed in the default model.

3686. MAR07829
   dGDP [mitochondria] + dUTP [cytosol] -> dGDP [cytosol] + dUTP [mitochondria]
   Genes: SLC25A19 Closed in the default model.

3687. MAR06333
   ATP [mitochondria] + dGDP [cytosol] -> ATP [cytosol] + dGDP [mitochondria]
   Genes: SLC25A19
   Evidence: PMID 14598172 Closed in the default model.

3688. MAR07837
   dGDP [mitochondria] + dTTP [cytosol] -> dGDP [cytosol] + dTTP [mitochondria]
   Genes: SLC25A19 Closed in the default model.

3689. MAR06336
   ADP [mitochondria] + dGDP [cytosol] -> ADP [cytosol] + dGDP [mitochondria]
   Genes: SLC25A19
   Evidence: PMID 14598172 Closed in the default model.

3690. MAR07843
   dCTP [cytosol] + dGDP [mitochondria] -> dCTP [mitochondria] + dGDP [cytosol]
   Genes: SLC25A19 Closed in the default model.

3691. MAR07810
   dGDP [cytosol] + dUDP [mitochondria] -> dGDP [mitochondria] + dUDP [cytosol]
   Genes: SLC25A19 Closed in the default model.

3692. MAR07851
   dGDP [mitochondria] + dGTP [cytosol] -> dGDP [cytosol] + dGTP [mitochondria]
   Genes: SLC25A19 Closed in the default model.

3693. MAR07824
   dCDP [mitochondria] + dGDP [cytosol] -> dCDP [cytosol] + dGDP [mitochondria]
   Genes: SLC25A19 Closed in the default model.

3694. MAR07814
   dCDP [cytosol] + dUDP [mitochondria] -> dCDP [mitochondria] + dUDP [cytosol]
   Genes: SLC25A19 Closed in the default model.

3695. MAR07830
   dATP [cytosol] + dCDP [mitochondria] -> dATP [mitochondria] + dCDP [cytosol]
   Genes: SLC25A19 Closed in the default model.

3696. MAR07822
   dCDP [cytosol] + dTDP [mitochondria] -> dCDP [mitochondria] + dTDP [cytosol]
   Genes: SLC25A19 Closed in the default model.

3697. MAR07832
   dCDP [mitochondria] + dUTP [cytosol] -> dCDP [cytosol] + dUTP [mitochondria]
   Genes: SLC25A19 Closed in the default model.

3698. MAR07825
   ADP [mitochondria] + dCDP [cytosol] -> ADP [cytosol] + dCDP [mitochondria]
   Genes: SLC25A19 Closed in the default model.

3699. MAR07840
   dCDP [mitochondria] + dTTP [cytosol] -> dCDP [cytosol] + dTTP [mitochondria]
   Genes: SLC25A19 Closed in the default model.

3700. MAR07826
   ATP [mitochondria] + dCDP [cytosol] -> ATP [cytosol] + dCDP [mitochondria]
   Genes: SLC25A19 Closed in the default model.

3701. MAR07841
   dCDP [mitochondria] + dCTP [cytosol] -> dCDP [cytosol] + dCTP [mitochondria]
   Genes: SLC25A19 Closed in the default model.

3702. MAR07852
   dCDP [mitochondria] + dGTP [cytosol] -> dCDP [cytosol] + dGTP [mitochondria]
   Genes: SLC25A19 Closed in the default model.

3703. MAR07815
   ATP [mitochondria] + dTDP [cytosol] -> ATP [cytosol] + dTDP [mitochondria]
   Genes: SLC25A19 Closed in the default model.

3704. MAR07827
   dTDP [mitochondria] + dUTP [cytosol] -> dTDP [cytosol] + dUTP [mitochondria]
   Genes: SLC25A19 Closed in the default model.

3705. MAR07816
   ADP [mitochondria] + dTDP [cytosol] -> ADP [cytosol] + dTDP [mitochondria]
   Genes: SLC25A19 Closed in the default model.

3706. MAR07836
   dTDP [mitochondria] + dTTP [cytosol] -> dTDP [cytosol] + dTTP [mitochondria]
   Genes: SLC25A19 Closed in the default model.

3707. MAR07856
   dTDP [cytosol] -> dTDP [nucleus] Closed in the default model.

3708. MAR07848
   dATP [cytosol] + dTDP [mitochondria] -> dATP [mitochondria] + dTDP [cytosol]
   Genes: SLC25A19 Closed in the default model.

3709. MAR07850
   dGTP [cytosol] + dTDP [mitochondria] -> dGTP [mitochondria] + dTDP [cytosol]
   Genes: SLC25A19 Closed in the default model.

3710. MAR06334
   ATP [mitochondria] + dUDP [cytosol] -> ATP [cytosol] + dUDP [mitochondria]
   Genes: SLC25A19
   Evidence: PMID 14598172 Closed in the default model.

3711. MAR07828
   dUDP [mitochondria] + dUTP [cytosol] -> dUDP [cytosol] + dUTP [mitochondria]
   Genes: SLC25A19 Closed in the default model.

3712. MAR06337
   ADP [mitochondria] + dUDP [cytosol] -> ADP [cytosol] + dUDP [mitochondria]
   Genes: SLC25A19
   Evidence: PMID 14598172 Closed in the default model.

3713. MAR07835
   dTTP [cytosol] + dUDP [mitochondria] -> dTTP [mitochondria] + dUDP [cytosol]
   Genes: SLC25A19 Closed in the default model.

3714. MAR07858
   dUDP [cytosol] -> dUDP [nucleus] Closed in the default model.

3715. MAR07839
   dATP [cytosol] + dUDP [mitochondria] -> dATP [mitochondria] + dUDP [cytosol]
   Genes: SLC25A19 Closed in the default model.

3716. MAR07842
   dCTP [cytosol] + dUDP [mitochondria] -> dCTP [mitochondria] + dUDP [cytosol]
   Genes: SLC25A19 Closed in the default model.

3717. MAR07849
   dGTP [cytosol] + dUDP [mitochondria] -> dGTP [mitochondria] + dUDP [cytosol]
   Genes: SLC25A19 Closed in the default model.

3718. MAR07853
   dATP [cytosol] + dGDP [mitochondria] -> dATP [mitochondria] + dGDP [cytosol]
   Genes: SLC25A19 Closed in the default model.

3719. MAR09179
   D-ornithine [cytosol] -> D-ornithine [peroxisome] Closed in the default model.

3720. Transport of Ornithine, Peroxisomal (MAR11843)
   D-ornithine [peroxisome] + H+ [cytosol] <-> D-ornithine [cytosol] + H+ [peroxisome]
   Evidence: PMID 12807890

3721. MAR05424
   N-acetylneuraminate [cytosol] <-> N-acetylneuraminate [nucleus]

3722. MAR08828
   PI pool [cytosol] <-> PI pool [nucleus]

3723. MAR08894
   GMP [cytosol] -> GMP [nucleus] Closed in the default model.

3724. MAR07196
   H+ [cytosol] + N-acetylneuraminate [cytosol] <-> H+ [lysosome] + N-acetylneuraminate [lysosome]
   Genes: SLC17A5

3725. MAR07727
   GMP [cytosol] -> GMP [lysosome] Closed in the default model.

3726. MAR07331
   GMP [cytosol] -> GMP [Golgi apparatus] Closed in the default model.

3727. MAR07733
   GDP-L-fucose [cytosol] + GMP [Golgi apparatus] -> GDP-L-fucose [Golgi apparatus] + GMP [cytosol]
   Genes: SLC35C1 Closed in the default model.

3728. MAR01672
   7alpha-hydroxycholest-4-en-3-one [cytosol] -> 7alpha-hydroxycholest-4-en-3-one [endoplasmic reticulum]
   Evidence: PMID 12543708 Closed in the default model.

3729. Active Transport (MAR02297)
   7alpha-hydroxycholest-4-en-3-one [endoplasmic reticulum] + ATP [endoplasmic reticulum] + H2O [endoplasmic reticulum] -> 7alpha-hydroxycholest-4-en-3-one [cytosol] + ADP [endoplasmic reticulum] + H+ [endoplasmic reticulum] + Pi [endoplasmic reticulum]
   Evidence: PMID 12543708 Closed in the default model.

3730. Transport of 7Alpha-Hydroxycholest-4-En-3-One, Active Transport (MAR11383)
   7alpha-hydroxycholest-4-en-3-one [cytosol] + ATP [cytosol] + H2O [cytosol] -> ADP [cytosol] + H+ [cytosol] + Pi [cytosol] + 7alpha-hydroxycholest-4-en-3-one [extracellular]
   Genes: ABCB11 or ABCC3 or ABCC11
   Evidence: PMID 19498215 Closed in the default model.

3731. Transport of 7Alpha-Hydroxycholest-4-En-3-One, Sodium Symport (MAR11384)
   7alpha-hydroxycholest-4-en-3-one [cytosol] + Na+ [cytosol] -> Na+ [extracellular] + 7alpha-hydroxycholest-4-en-3-one [extracellular]
   Genes: SLC10A1
   Evidence: PMID 19498215 Closed in the default model.

3732. MAR05203
   apoB100 [cytosol] -> apoB100 [endoplasmic reticulum]
   Evidence: PMID 12006608 Closed in the default model.

3733. MAR05211
   apoE [cytosol] -> apoE [endoplasmic reticulum]
   Evidence: PMID 12006608 Closed in the default model.

3734. MAR09177
   etiocholanolone [cytosol] <-> etiocholanolone [endoplasmic reticulum]

3735. Transport of 3Alpha-Hydroxy-5Beta-Androstan-17-One, Endoplasmatic Reticulum (MAR11853)
   ATP [cytosol] + etiocholanolone [endoplasmic reticulum] + H2O [cytosol] -> ADP [cytosol] + etiocholanolone [cytosol] + H+ [cytosol] + Pi [cytosol]
   Evidence: PMID 15290871 Closed in the default model.

3736. Transport of 3Alpha-Hydroxy-5Beta-Androstan-17-One, Extracellular (MAR11759)
   ATP [cytosol] + etiocholanolone [cytosol] + H2O [cytosol] -> ADP [cytosol] + etiocholanolone [extracellular] + H+ [cytosol] + Pi [cytosol]
   Genes: ABCB1
   Evidence: PMID 15290871 Closed in the default model.

3737. Transport of Pristanoyl Coenzyme A, Peroxisomal (MAR01647)
   Pristanoyl Coenzyme A [peroxisome] <-> Pristanoyl Coenzyme A [cytosol]

3738. Transport of Pristanoylcoa from Cytosol to Peroxisomes. (MAR06775)
   ATP [cytosol] + H2O [cytosol] + Pristanoyl Coenzyme A [cytosol] -> ADP [cytosol] + H+ [cytosol] + Pi [cytosol] + Pristanoyl Coenzyme A [peroxisome]
   Genes: ABCD3
   Evidence: PMID 11356164 Closed in the default model.

3739. Phosphatidylserine Flippase (MAR01661)
   ATP [cytosol] + H2O [cytosol] + PS-LD pool [extracellular] -> ADP [cytosol] + H+ [cytosol] + Pi [cytosol] + PS-LD pool [cytosol]
   Genes: ATP8A1 or ATP10A
   Evidence: PMID 10198212, 10856717, 11353404 Closed in the default model.

3740. Phosphatidylserine Flippase (MAR01664)
   ATP [cytosol] + H2O [cytosol] + PS-LD pool [cytosol] -> ADP [cytosol] + H+ [cytosol] + Pi [cytosol] + PS-LD pool [mitochondria]
   Genes: ATP8A1 or ATP10A
   Evidence: PMID 10198212, 10856717, 11353404 Closed in the default model.

3741. Transport of Phosphatidylserine (MAR01669), EC 2.7.8.8
   PS-LD pool [extracellular] <-> PS-LD pool [cytosol]

3742. Phosphatidylserine Transport by ABCa1 (MAR09901)
   ATP [cytosol] + H2O [cytosol] + PS-LD pool [cytosol] -> ADP [cytosol] + H+ [cytosol] + Pi [cytosol] + PS-LD pool [extracellular]
   Genes: ABCA1

3743. Cholesterol Ester Transporter (MAR01827)
   cholesterol-ester pool [extracellular] <-> cholesterol-ester pool [cytosol]
   Evidence: PMID 12840657

3744. Transport of Cholesterol Ester (MAR07742)
   cholesterol-ester pool [cytosol] -> cholesterol-ester pool [extracellular] Closed in the default model.

3745. Free Diffusion (MAR02225)
   HCO3- [cytosol] -> HCO3- [mitochondria]
   Evidence: PMID 911815 Closed in the default model.

3746. Release of B12 by SIMPle Diffusion (MAR06873)
   cobamide-coenzyme [cytosol] -> cobamide-coenzyme [extracellular] Closed in the default model.

3747. Transport of Adenosylcobalamin into the Intestine (MAR06884)
   cobamide-coenzyme [extracellular] -> cobamide-coenzyme [cytosol]
   Genes: CUBN and CBLIF and AMN
   Evidence: PMID 19832808 Closed in the default model.

3748. Transport of Glycylproline by the Apical Pept1 Amino Acid Transporters (MAR06913)
   H+ [extracellular] + Glycylproline [extracellular] -> H+ [cytosol] + Glycylproline [cytosol]
   Genes: SLC15A1
   Evidence: PMID 7858848, 14965252, 14977407, 10330047 Closed in the default model.

3749. Transport of Glycylproline (MAR10486)
   Glycylproline [cytosol] -> Glycylproline [extracellular]
   Evidence: PMID 24870542 Closed in the default model.

3750. Hydrolysis of Prolylglycine (MAR11414)
   H2O + Glycylproline -> glycine + proline  (cytosol)
   Genes: PEPD
   Evidence: PMID 14580160, 2317925, 18340504 Closed in the default model.

3751. Hydrolysis of Leucylleucine (MAR07149)
   H2O + Leucylleucine -> 2 leucine  (cytosol)
   Genes: LAP3
   Evidence: PMID 1908238, 1931152 Closed in the default model.

3752. Transport of Leucylleucine by the Apical Pept1 Amino Acid Transporters (MAR07150)
   H+ [extracellular] + Leucylleucine [extracellular] -> H+ [cytosol] + Leucylleucine [cytosol]
   Genes: SLC15A1
   Evidence: PMID 7858848, 14965252, 14977407, 10330047 Closed in the default model.

3753. Transport of Leucylleucine, Reversible (MAR10485)
   Leucylleucine [cytosol] -> Leucylleucine [extracellular]
   Evidence: PMID 24870542 Closed in the default model.

3754. Transport of Prolylglycine by the Apical Pept1 Amino Acid Transporters (MAR07192)
   H+ [extracellular] + L-Prolinylglycine [extracellular] -> H+ [cytosol] + L-Prolinylglycine [cytosol]
   Genes: SLC15A1
   Evidence: PMID 7858848, 14965252, 14977407, 10330047 Closed in the default model.

3755. Hydrolysis of Glycylproline (MAR07193)
   H2O + L-Prolinylglycine -> glycine + proline  (cytosol)
   Genes: PEPD
   Evidence: PMID 15552267 Closed in the default model.

3756. Transport of Prolylglycine (MAR10487)
   L-Prolinylglycine [cytosol] -> L-Prolinylglycine [extracellular]
   Evidence: PMID 24870542 Closed in the default model.

3757. Vitamin Transport by ABCa4 (MAR09903)
   ATP [cytosol] + H2O [cytosol] + retinal [extracellular] -> ADP [cytosol] + H+ [cytosol] + Pi [cytosol] + retinal [cytosol]
   Genes: ABCA4 Closed in the default model.

3758. Transport of Retinal (MAR10483)
   retinal [cytosol] <-> retinal [extracellular]
   Evidence: PMID 24870542

3759. Transport of O-Propanoylcarnitine (MAR09913)
   Na+ [cytosol] + O-propanoylcarnitine [cytosol] -> Na+ [extracellular] + O-propanoylcarnitine [extracellular]
   Genes: SLC22A5 Closed in the default model.

3760. Transport of O-Propanoylcarnitine, Sodium Symport (MAR10367)
   O-propanoylcarnitine [cytosol] <-> O-propanoylcarnitine [extracellular]

3761. Transport of O-Propanoylcarnitine (MAR11275)
   O-propanoylcarnitine [extracellular] -> O-propanoylcarnitine [cytosol] Closed in the default model.

3762. Transport of 6Z,9Z-Octadecadienoylcarnitine (MAR09914)
   (6Z,9Z)-octadecadienoylcarnitine [cytosol] + Na+ [cytosol] -> Na+ [extracellular] + (6Z,9Z)-octadecadienoylcarnitine [extracellular]
   Genes: SLC22A5 Closed in the default model.

3763. Transport of 6Z,9Z-Octadecadienoylcarnitine (MAR11272)
   (6Z,9Z)-octadecadienoylcarnitine [extracellular] <-> (6Z,9Z)-octadecadienoylcarnitine [cytosol]

3764. Transport of L-Oleoylcarnitine (MAR09915)
   Na+ [cytosol] + octadecenoylcarnitine(5) [cytosol] -> Na+ [extracellular] + octadecenoylcarnitine(5) [extracellular]
   Genes: SLC22A5 Closed in the default model.

3765. Transport of L-Oleoylcarnitine (MAR11274)
   octadecenoylcarnitine(5) [extracellular] <-> octadecenoylcarnitine(5) [cytosol]

3766. Transport of O-Octadecanoyl-R-Carnitine (MAR09916)
   Na+ [cytosol] + stearoylcarnitine [cytosol] -> Na+ [extracellular] + stearoylcarnitine [extracellular]
   Genes: SLC22A5 Closed in the default model.

3767. Transport of O-Octadecanoyl-R-Carnitine (MAR11277)
   stearoylcarnitine [extracellular] <-> stearoylcarnitine [cytosol]

3768. Transport of Palmitoleoyl-Carnitine (MAR09918)
   Na+ [cytosol] + palmitoleoyl-carnitine [cytosol] -> Na+ [extracellular] + palmitoleoyl-carnitine [extracellular]
   Genes: SLC22A5 Closed in the default model.

3769. Transport of Palmitoleoyl-Carnitine (MAR11270)
   palmitoleoyl-carnitine [extracellular] -> palmitoleoyl-carnitine [cytosol] Closed in the default model.

3770. Transport of Elaidic Carnitine, Sodium Symport (MAR09957), EC 3.1.1.4
   (9E)-octadecenoylcarnitine [cytosol] + Na+ [cytosol] -> Na+ [extracellular] + (9E)-octadecenoylcarnitine [extracellular] Closed in the default model.

3771. Transport of Elaidic Carnitine (MAR11269)
   (9E)-octadecenoylcarnitine [extracellular] -> (9E)-octadecenoylcarnitine [cytosol] Closed in the default model.

3772. Transport of Elaidic Carnitine by Diffusion (MAR10178)
   (9E)-octadecenoylcarnitine [cytosol] -> (9E)-octadecenoylcarnitine [extracellular] Closed in the default model.

3773. Transport of Tetradecanoyl Carnitine, Sodium Symport (MAR09961), EC 3.1.1.4
   Na+ [cytosol] + tetradecenoylcarnitine(5) [cytosol] <-> Na+ [extracellular] + tetradecenoylcarnitine(5) [extracellular]

3774. Transport of Tetradecanoyl Carnitine (MAR11280)
   tetradecenoylcarnitine(5) [extracellular] -> tetradecenoylcarnitine(5) [cytosol] Closed in the default model.

3775. Transport of 12-Hydroperoxyeicosa-5, 8, 10, 14-Tetraenoate, by FATP (MAR09962), EC 3.1.1.4
   12(S)-HPETE [cytosol] + ATP [cytosol] + H2O [cytosol] -> 12(S)-HPETE [extracellular] + ADP [cytosol] + H+ [cytosol] + Pi [cytosol]
   Evidence: PMID 9831619, 5555776, 23104810 Closed in the default model.

3776. Transport of 12-Hydroperoxyeicosa-5, 8, 10, 14-Tetraenoate, by Diffusion (MAR11569)
   12(S)-HPETE [extracellular] -> 12(S)-HPETE [cytosol]
   Evidence: PMID 17494091, 17164132, 8593700

3777. Transport of 15(S)-HPETE, Active Transport (MAR09963), EC 3.1.1.4
   15(S)-HPETE [cytosol] + ATP [cytosol] + H2O [cytosol] -> ADP [cytosol] + H+ [cytosol] + Pi [cytosol] + 15(S)-HPETE [extracellular]
   Evidence: PMID 23104810 Closed in the default model.

3778. Transport of 15(S)-HPETE, Diffusion (MAR11570)
   15(S)-HPETE [extracellular] -> 15(S)-HPETE [cytosol]
   Evidence: PMID 17494091, 17164132, 8593700

3779. Transport of 5-Amino-4-Oxopentanoate, Proton Symport (MAR09985), EC 3.1.1.4
   5-aminolevulinate [cytosol] + 2 H+ [cytosol] <-> 2 H+ [extracellular] + 5-aminolevulinate [extracellular]
   Evidence: PMID 11752223

3780. 5-Aminolevulinate Transport in via Proton Symport (MAR11307)
   H+ [extracellular] + 5-aminolevulinate [extracellular] -> 5-aminolevulinate [cytosol] + H+ [cytosol]
   Evidence: PMID 21749716 Closed in the default model.

3781. Transport of 11, 12-EET, FATP (MAR10146)
   11,12-EET [cytosol] + ATP [cytosol] + H2O [cytosol] -> ADP [cytosol] + H+ [cytosol] + Pi [cytosol] + 11,12-EET [extracellular]
   Evidence: PMID 23104810 Closed in the default model.

3782. Transport of 11, 12-EET, Diffusion (MAR11574)
   11,12-EET [extracellular] -> 11,12-EET [cytosol]
   Evidence: PMID 17494091, 17164132, 8593700

3783. Transport of 14, 15-EET, Active Transport (MAR10147)
   14,15-EET [cytosol] + ATP [cytosol] + H2O [cytosol] -> ADP [cytosol] + H+ [cytosol] + Pi [cytosol] + 14,15-EET [extracellular]
   Evidence: PMID 9831619, 5555776, 23104810 Closed in the default model.

3784. Transport of 14, 15-EET, Diffusion (MAR11575)
   14,15-EET [extracellular] -> 14,15-EET [cytosol]
   Evidence: PMID 17494091, 17164132, 8593700

3785. Transport of 12S-HHT, FATP (MAR10154)
   12(S)-HHT [cytosol] + ATP [cytosol] + H2O [cytosol] -> ADP [cytosol] + H+ [cytosol] + Pi [cytosol] + 12(S)-HHT [extracellular]
   Evidence: PMID 24653705, 9831619, 5555776, 23104810 Closed in the default model.

3786. Transport of 12S-HHT by Diffusion (MAR11576)
   12(S)-HHT [extracellular] -> 12(S)-HHT [cytosol]
   Evidence: PMID 17494091, 17164132, 8593700

3787. Transport of 15-Hydroxy- (8Z, 11Z, 13E)-Eicosatrienoate, Active Transport (MAR10165)
   15(S)-HETrE [cytosol] + ATP [cytosol] + H2O [cytosol] -> ADP [cytosol] + H+ [cytosol] + Pi [cytosol] + 15(S)-HETrE [extracellular]
   Evidence: PMID 24653705, 9831619, 5555776, 23104810

3788. Transport of 15-Hydroxy- (8Z, 11Z, 13E)-Eicosatrienoate, Active (MAR11578)
   ATP [cytosol] + H2O [cytosol] + 15(S)-HETrE [extracellular] -> 15(S)-HETrE [cytosol] + ADP [cytosol] + H+ [cytosol] + Pi [cytosol]
   Genes: SLC27A5 or SLC27A6 or SLC27A1 or SLC27A2 or SLC27A3 or SLC27A4
   Evidence: PMID 16868315, 17901542, 16357361, 17495600 Closed in the default model.

3789. Transport of 15(S)-HEPE, Active Transport (MAR10171)
   15(S)-HEPE [cytosol] + ATP [cytosol] + H2O [cytosol] -> ADP [cytosol] + H+ [cytosol] + Pi [cytosol] + 15(S)-HEPE [extracellular]
   Evidence: PMID 24653705, 9831619, 5555776, 23104810 Closed in the default model.

3790. Transport of 15(S)-HEPE, Diffusion (MAR11579)
   15(S)-HEPE [extracellular] -> 15(S)-HEPE [cytosol]
   Evidence: PMID 17494091, 17164132, 8593700

3791. Transport of 14, 15-DIHETE, Active Transport (MAR10173)
   14,15-DiHETE [cytosol] + ATP [cytosol] + H2O [cytosol] -> ADP [cytosol] + H+ [cytosol] + Pi [cytosol] + 14,15-DiHETE [extracellular]
   Evidence: PMID 24653705, 9831619, 5555776, 23104810 Closed in the default model.

3792. Transport of 14, 15-DIHETE, Diffusion (MAR11580)
   14,15-DiHETE [extracellular] -> 14,15-DiHETE [cytosol]
   Evidence: PMID 17494091, 17164132, 8593700

3793. Malonate Transport, Antiport with Chloride (MAR10361)
   chloride [extracellular] + malonate [cytosol] -> chloride [cytosol] + malonate [extracellular]
   Evidence: PMID 3627105 Closed in the default model.

3794. Transport of L-Cysteate, Taurine Transport System (MAR10379)
   chloride [extracellular] + 2 Na+ [extracellular] + L-cysteate [extracellular] -> chloride [cytosol] + L-cysteate [cytosol] + 2 Na+ [cytosol]
   Evidence: PMID 4716833 Closed in the default model.

3795. Transport of L-Cysteate, Diffusion (MAR12112)
   L-cysteate [cytosol] -> L-cysteate [mitochondria]

3796. Secretion of P-Cresol Sulfate (MAR10466)
   P-Cresol Sulfate [cytosol] -> P-Cresol Sulfate [extracellular]
   Evidence: PMID 21343587 Closed in the default model.

3797. Uptake of P-Cresol Sulfate (MAR10467)
   P-Cresol Sulfate [extracellular] -> P-Cresol Sulfate [cytosol]
   Evidence: PMID 21343587 Closed in the default model.

3798. 3-Hydroxycinnamic Acid Uptake (MAR10468)
   3-Hydroxycinnamic Acid [extracellular] -> 3-Hydroxycinnamic Acid [cytosol]
   Evidence: PMID 12904817 Closed in the default model.

3799. 3-Hydroxycinanmic Acid Secretion (MAR10469)
   3-Hydroxycinnamic Acid [cytosol] -> 3-Hydroxycinnamic Acid [extracellular]
   Evidence: PMID 12904817 Closed in the default model.

3800. 3-Hydroxyphenylpropionic Acid Uptake (MAR10470)
   3-Hydroxyphenylpropionic Acid (3-Hppa) [extracellular] -> 3-Hydroxyphenylpropionic Acid (3-Hppa) [cytosol]
   Evidence: PMID 12904817, 12663291 Closed in the default model.

3801. 3-Hydroxyphenylpropionic Acid Secretion (MAR10471)
   3-Hydroxyphenylpropionic Acid (3-Hppa) [cytosol] -> 3-Hydroxyphenylpropionic Acid (3-Hppa) [extracellular]
   Evidence: PMID 12904817, 12663291 Closed in the default model.

3802. Transport of L-Normetanephrine (MAR10479)
   normetanephrine [extracellular] -> normetanephrine [cytosol]
   Evidence: PMID 24870542 Closed in the default model.

3803. L-Normetanephrine Seceretion via Secretory Vesicle (ATP Driven) (MAR11314)
   2 ATP [cytosol] + 2 H2O [cytosol] + 3 normetanephrine [cytosol] -> 2 ADP [cytosol] + 2 H+ [cytosol] + 2 Pi [cytosol] + 3 normetanephrine [extracellular]
   Evidence: PMID 21749716

3804. N-Acetylneuraminate Proton Symport (MAR11308), EC 3.1.4.12
   H+ [extracellular] + N-acetylneuraminate [extracellular] -> H+ [cytosol] + N-acetylneuraminate [cytosol]
   Evidence: PMID 21749716 Closed in the default model.

3805. N-Acetylneuraminate Export (MAR11323)
   N-acetylneuraminate [cytosol] -> N-acetylneuraminate [extracellular]
   Evidence: PMID 25901891

3806. Transport of 1-Phosphatidyl-1D-Myo-Inositol (MAR11583)
   PI pool [cytosol] -> PI pool [extracellular]
   Evidence: PMID 8145081 Closed in the default model.

3807. Transport of 1-Phosphatidyl-1D-Myo-Inositol, Vescicular (MAR11649), EC 3.6.3.44, 3.6.3.1
   PI pool [extracellular] -> PI pool [cytosol]
   Evidence: PMID 10856719

3808. Transport of 1-Palmitoylglycerophosphoinositol (MAR11584)
   1-Palmitoylglycerophosphoinositol [cytosol] -> 1-Palmitoylglycerophosphoinositol [extracellular]
   Evidence: PMID 8145081 Closed in the default model.

3809. Transport of 1-Palmitoylglycerophosphoinositol, Vescicular (MAR11651)
   1-Palmitoylglycerophosphoinositol [extracellular] -> 1-Palmitoylglycerophosphoinositol [cytosol]
   Evidence: PMID 10856719 Closed in the default model.

3810. Transport of 1-Arachidonoylglycerophosphoinositol (MAR11585)
   1-Arachidonoylglycerophosphoinositol [cytosol] -> 1-Arachidonoylglycerophosphoinositol [extracellular]
   Evidence: PMID 8145081 Closed in the default model.

3811. Transport of 1-Arachidonoylglycerophosphoinositol, Vescicular (MAR11650)
   1-Arachidonoylglycerophosphoinositol [extracellular] -> 1-Arachidonoylglycerophosphoinositol [cytosol]
   Evidence: PMID 10856719 Closed in the default model.

3812. Transport of 1-Stearoylglycerophosphoinositol (MAR11586)
   1-Stearoylglycerophosphoinositol [cytosol] -> 1-Stearoylglycerophosphoinositol [extracellular]
   Evidence: PMID 8145081 Closed in the default model.

3813. Transport of 1-Stearoylglycerophosphoinositol, Vescicular (MAR11652)
   1-Stearoylglycerophosphoinositol [extracellular] -> 1-Stearoylglycerophosphoinositol [cytosol]
   Evidence: PMID 10856719 Closed in the default model.

3814. Transport of 1-Docosahexenoylglycerophosphocholine (Delta 4, 7, 10, 13, 16, 19), Sn1-Lpc (22:6) (MAR11587), EC 3.6.3.44, 3.6.3.1
   ATP [cytosol] + H2O [cytosol] + 1-Docosahexenoylglycerophosphocholine (Delta 4, 7, 10, 13, 16, 19), Sn1-Lpc (22:6) [cytosol] -> ADP [cytosol] + H+ [cytosol] + Pi [cytosol] + 1-Docosahexenoylglycerophosphocholine (Delta 4, 7, 10, 13, 16, 19), Sn1-Lpc (22:6) [extracellular]
   Genes: ABCB4 or ATP8B1 or ATP8B2 or ABCA1 or ATP10A
   Evidence: PMID 9070263, 11355874, 25947375 Closed in the default model.